AGORA2 Acinetobacter baumannii Naval 78: Arginine and proline metabolism
Organism: Acinetobacter baumannii Naval 78
26 reactions and 31 genes.

1. trans-4-Hydroxy-L-proline 2-epimerase, EC 5.1.1.8
   trans-4-hydroxy-L-proline <=> cis-4-Hydroxy-D-proline  (cytosol)
   Genes: ACINNAV78_RS22690

2. cis-4-Hydroxy-D-proline:oxygen oxidoreductase (deaminating), EC 1.4.3.3
   cis-4-Hydroxy-D-proline + O2 => 1-Pyrroline-4-hydroxy-2-carboxylate + Hydrogen peroxide + proton  (cytosol)
   Genes: ACINNAV78_RS22695

3. 1-Pyrroline-4-hydroxy-2-carboxylate aminohydrolase (decyclizing), EC 3.5.4.22
   1-Pyrroline-4-hydroxy-2-carboxylate + Water + proton <=> 2,5-Dioxopentanoate + Ammonium  (cytosol)
   Genes: ACINNAV78_RS22675

4. 5-deoxyadenosine nuclosidase
   5-Deoxyadenosine + Water => 5-deoxyribose + Adenine  (cytosol)

5. acetylglutamate kinase, EC 2.7.2.8
   N-acetyl-L-glutamate(2-) + ATP => N-acetyl-L-gamma-glutamyl phosphate(3-) + ADP  (cytosol)
   Genes: 903936.3.2441_19_1.peg

6. acetylornithine transaminase, EC 2.6.1.11
   N(2)-acetyl-L-ornithine + 2-Oxoglutarate <=> 2-acetamido-5-oxopentanoate + L-glutamate  (cytosol)
   Genes: 903936.3.1241_7.peg

7. glutamate 5-kinase, EC 2.7.2.11
   ATP + L-glutamate => ADP + L-Glutamate 5-phosphate  (cytosol)
   Genes: 903936.3.860.peg

8. Glutamate-5-semialdehyde dehydrogenase, reversible, EC 1.2.1.41
   L-Glutamate 5-phosphate + proton + Nicotinamide adenine dinucleotide phosphate - reduced <=> L-Glutamate 5-semialdehyde + Nicotinamide adenine dinucleotide phosphate + hydrogenphosphate  (cytosol)
   Genes: 903936.3.2799.peg

9. Adenosylmethionine Decarboxylase, EC 4.1.1.50
   S-Adenosyl-L-methionine + proton => S-Adenosylmethioninamine + Carbon dioxide  (cytosol)

10. allophanate hydrolase, EC 3.5.1.54
   Allophanate + Water + 3 proton => 2 Carbon dioxide + 2 Ammonium  (cytosol)
   Genes: ACINNAV78_RS22515 or (ACINNAV78_RS12120 and ACINNAV78_RS12120)

11. Arginine deiminase, EC 3.5.3.6
   L-arginine + Water => L-citrulline + Ammonium  (cytosol)

12. Arginine succinyltransferase, EC 2.3.1.109
   L-arginine + Succinyl-CoA => Coenzyme A + proton + N2-Succinyl-L-arginine  (cytosol)
   Genes: ACINNAV78_RS12895

13. Succinylarginine dihydrolase, EC 2.6.1.69
   2 Water + 2 proton + N2-Succinyl-L-arginine => Carbon dioxide + 2 Ammonium + N2-Succinyl-L-ornithine  (cytosol)
   Genes: ACINNAV78_RS12905

14. Succinylornithine transaminase, EC 2.6.1.81
   2-Oxoglutarate + N2-Succinyl-L-ornithine => L-glutamate + N2-Succinyl-L-glutamate 5-semialdehyde  (cytosol)
   Genes: ACINNAV78_RS12890

15. Succinylglutamic semialdehyde dehydrogenase, EC 1.2.1.71
   Water + Nicotinamide adenine dinucleotide + N2-Succinyl-L-glutamate 5-semialdehyde => 2 proton + Nicotinamide adenine dinucleotide - reduced + N2-Succinyl-L-glutamate  (cytosol)
   Genes: ACINNAV78_RS12900

16. Succinylglutamate desuccinylase, EC 3.5.1.96
   Water + N2-Succinyl-L-glutamate => L-glutamate + Succinate  (cytosol)
   Genes: ACINNAV78_RS12910

17. Carbamate kinase, EC 2.7.2.2
   ATP + Carbon dioxide + Ammonium <=> ADP + Carbamoyl phosphate + 2 proton  (cytosol)

18. L-Erythro-4-Hydroxyglutamate:2-Oxoglutarate Aminotransferase, EC 2.6.1.1
   2-Oxoglutarate + erythro-4-hydroxy-L-glutamate(1-) => 4-hydroxy-2-oxoglutarate(2-) + L-glutamate  (cytosol)
   Genes: ACINNAV78_RS06240 or ACINNAV78_RS23310 or ACINNAV78_RS10800 or ACINNAV78_RS09295 or ACINNAV78_RS11655

19. 2-dehydro-3-deoxy-phosphogluconate aldolase, EC 4.1.2.14
   4-hydroxy-2-oxoglutarate(2-) <=> glyoxylate + Pyruvate  (cytosol)
   Genes: ACINNAV78_RS18825 and ACINNAV78_RS18825

20. methylthioadenosine nucleosidase, EC 3.2.2.16
   5-Methylthioadenosine + Water => 5-Methylthio-D-ribose + Adenine  (cytosol)
   Genes: ACINNAV78_RS08620 and ACINNAV78_RS08620

21. ornithine transaminase, EC 2.6.1.13
   2-Oxoglutarate + Ornithine => L-Glutamate 5-semialdehyde + L-glutamate  (cytosol)

22. L-ProlineNADP+ 5-oxidoreductase, EC 1.5.1.2
   Nicotinamide adenine dinucleotide phosphate + L-proline <=> 1-Pyrroline-5-carboxylate + 2 proton + Nicotinamide adenine dinucleotide phosphate - reduced  (cytosol)
   Genes: ACINNAV78_RS17595 or ACINNAV78_RS19410

23. L-ProlineNAD+ 5-Oxidoreductase, EC 1.5.1.2, 1.5.99.8
   Nicotinamide adenine dinucleotide + L-proline => 1-Pyrroline-5-carboxylate + 2 proton + Nicotinamide adenine dinucleotide - reduced  (cytosol)
   Genes: ACINNAV78_RS17595 or ACINNAV78_RS19410

24. Proline Dehydrogenase, EC 1.5.-.-, 1.5.99.8
   Flavin adenine dinucleotide oxidized + L-proline => 1-Pyrroline-5-carboxylate + Flavin adenine dinucleotide reduced + proton  (cytosol)
   Genes: ACINNAV78_RS08030

25. Proline dehydrogenase (trans-4-Hydroxy-L-proline), EC 1.5.99.8
   trans-4-hydroxy-L-proline + Flavin adenine dinucleotide oxidized <=> L-1-Pyrroline-3-hydroxy-5-carboxylate + Flavin adenine dinucleotide reduced + proton  (cytosol)
   Genes: ACINNAV78_RS08030

26. urease, EC 3.5.1.5
   Water + 2 proton + Urea => Carbon dioxide + 2 Ammonium  (cytosol)
   Genes: (ACINNAV78_RS06100 and ACINNAV78_RS06105 and ACINNAV78_RS06110) or (ACINNAV78_RS06115 and ACINNAV78_RS06120 and ACINNAV78_RS06095 and ACINNAV78_RS06125)

Genes: ACINNAV78_RS22675, ACINNAV78_RS22690, ACINNAV78_RS22695, 903936.3.2441_19_1.peg, 903936.3.1241_7.peg, ACINNAV78_RS22515, ACINNAV78_RS12120, ACINNAV78_RS12895, ACINNAV78_RS18825, ACINNAV78_RS06240, ACINNAV78_RS23310, ACINNAV78_RS10800, ACINNAV78_RS09295, ACINNAV78_RS11655, 903936.3.2799.peg, 903936.3.860.peg, ACINNAV78_RS08620, ACINNAV78_RS17595, ACINNAV78_RS19410, ACINNAV78_RS08030, ACINNAV78_RS12905, ACINNAV78_RS12910, ACINNAV78_RS12900, ACINNAV78_RS12890, ACINNAV78_RS06100, ACINNAV78_RS06105, ACINNAV78_RS06110, ACINNAV78_RS06115, ACINNAV78_RS06120, ACINNAV78_RS06095, ACINNAV78_RS06125